KBase model GCF_000092405.1: Fatty Acid Degradation
Organism: Syntrophothermus lipocalidus DSM 12680
5 reactions and 26 genes.
The model file names no subsystems; reactions are grouped by the subsystem or pathway that their identifiers have in BiGG, VMH, KEGG or MetaCyc, so a group may be only a fragment of its pathway.

1. (S)-3-Hydroxybutanoyl-CoA:NAD+ oxidoreductase, EC 1.1.1.211, 1.1.1.35
   NAD + (S)-3-Hydroxybutyryl-CoA <-> NADH + H+ + Acetoacetyl-CoA  (cytosol)
   Genes: SLIP_RS10340 and SLIP_RS06130 and SLIP_RS09850 and SLIP_RS02820 and SLIP_RS02440

2. Acetyl-CoA:acetyl-CoA C-acetyltransferase, EC 2.3.1.9
   2 Acetyl-CoA <-> CoA + Acetoacetyl-CoA  (cytosol)
   Genes: SLIP_RS01370 or (SLIP_RS04340 and SLIP_RS10325 and SLIP_RS09855 and SLIP_RS02810 and SLIP_RS06120 and SLIP_RS02420 and SLIP_RS09840 and SLIP_RS02325 and SLIP_RS02255) or (SLIP_RS04340 and SLIP_RS09855 and SLIP_RS10325 and SLIP_RS05490 and SLIP_RS02810 and SLIP_RS02420 and SLIP_RS09840 and SLIP_RS02325 and SLIP_RS02255)

3. (S)-3-Hydroxybutanoyl-CoA hydro-lyase, EC 4.2.1.-, 4.2.1.17, 4.2.1.55
   (S)-3-Hydroxybutyryl-CoA <-> H2O + Crotonyl-CoA  (cytosol)
   Genes: SLIP_RS02355 and SLIP_RS02435 and SLIP_RS09870 and SLIP_RS10345 and SLIP_RS02825 and SLIP_RS09860 and SLIP_RS02375 and SLIP_RS06110 and SLIP_RS02240 and SLIP_RS02350

4. Fatty acid oxidation (double bond on even num. carbon), peroxisomal
   7 NADH + NADP + 8 Acetyl-CoA + 7 H2O2 + 7 H+ -> 7 H2O + 7 NAD + NADPH + 7 O2 + 7 CoA + Hexadecenoyl-CoA  (cytosol)

5. Fatty acid oxidation (double bond on even num. carbon), peroxisomal
   8 NADH + NADP + 9 Acetyl-CoA + 8 H2O2 + 8 H+ -> 8 H2O + 8 NAD + NADPH + 8 O2 + 8 CoA + Octadecenoyl-CoA  (cytosol)